A KEGG organism pathway
Organism: Fastidiosipila sanguinis (Prokaryotes > Bacteria > Clostridia > Fastidiosipila)
The steps and any description are KEGG's general ones. This genome's genes are matched to them by orthology.

[Reaction sequence 1]
(1) Acetyl-CoA <=> Acetyl phosphate. Acetyl-CoA + Orthophosphate <=> CoA + Acetyl phosphate (R00230, EC 2.3.1.8). Catalysed by phosphate acetyltransferase: pta (C5Q98_04400).
(2) Acetyl phosphate <=> Acetate. ATP + Acetate <=> ADP + Acetyl phosphate (R00315, EC 2.7.2.1). Catalysed by acetate kinase: C5Q98_04395.

[Reaction sequence 2 (genes listed for only part of it)]
(1) beta-D-Glucose 6-phosphate <=> D-Glucono-1,5-lactone 6-phosphate. beta-D-Glucose 6-phosphate + NADP+ <=> D-Glucono-1,5-lactone 6-phosphate + NADPH + H+ (R02736, EC 1.1.1.363, 1.1.1.49). Catalysed by glucose-6-phosphate 1-dehydrogenase: C5Q98_01540. Alternatively: beta-D-Glucose 6-phosphate + NAD+ <=> D-Glucono-1,5-lactone 6-phosphate + NADH + H+ (R10907, EC 1.1.1.363). Catalysed by glucose-6-phosphate 1-dehydrogenase: C5Q98_01540.
(2) D-Glucono-1,5-lactone 6-phosphate <=> 6-Phospho-D-gluconate. Reaction R02035. No gene is listed for this step.
(3) 6-Phospho-D-gluconate <=> D-Ribulose 5-phosphate. 6-Phospho-D-gluconate + NADP+ <=> D-Ribulose 5-phosphate + CO2 + NADPH + H+ (R01528, EC 1.1.1.44). Catalysed by 6-phosphogluconate dehydrogenase: C5Q98_01545. Alternatively: 6-Phospho-D-gluconate + NAD+ <=> D-Ribulose 5-phosphate + CO2 + NADH + H+ (R10221, EC 1.1.1.343). Catalysed by 6-phosphogluconate dehydrogenase: C5Q98_01545.
(4) D-Ribulose 5-phosphate <=> D-Xylulose 5-phosphate (R01529, EC 5.1.3.1). Catalysed by ribulose-phosphate 3-epimerase: rpe (C5Q98_02505).
(5) From the product of step 3: D-Ribulose 5-phosphate <=> D-Ribose 5-phosphate. D-Ribose 5-phosphate <=> D-Ribulose 5-phosphate (R01056, EC 5.3.1.6). Catalysed by ribose 5-phosphate isomerase B: rpiB (C5Q98_01640).
(6) D-Ribose 5-phosphate + D-Xylulose 5-phosphate <=> Sedoheptulose 7-phosphate + D-Glyceraldehyde 3-phosphate. Sedoheptulose 7-phosphate + D-Glyceraldehyde 3-phosphate <=> D-Ribose 5-phosphate + D-Xylulose 5-phosphate (R01641, EC 2.2.1.1). Catalysed by transketolase: tkt (C5Q98_01085).
(7) Sedoheptulose 7-phosphate + D-Glyceraldehyde 3-phosphate <=> D-Erythrose 4-phosphate + D-Fructose 6-phosphate. Reaction R08575. No gene is listed for this step.
(8) D-Erythrose 4-phosphate + D-Xylulose 5-phosphate <=> D-Fructose 6-phosphate + D-Glyceraldehyde 3-phosphate. D-Fructose 6-phosphate + D-Glyceraldehyde 3-phosphate <=> D-Erythrose 4-phosphate + D-Xylulose 5-phosphate (R01067, EC 2.2.1.1). Catalysed by transketolase: tkt.
(9) D-Fructose 6-phosphate <=> alpha-D-Glucose 6-phosphate. alpha-D-Glucose 6-phosphate <=> D-Fructose 6-phosphate (R13199, EC 5.3.1.9). Catalysed by glucose-6-phosphate isomerase: C5Q98_02845.
(10) alpha-D-Glucose 6-phosphate <=> beta-D-Glucose 6-phosphate (R02739, EC 5.3.1.9). Catalysed by glucose-6-phosphate isomerase: C5Q98_02845.

[Reaction sequence 3 (genes listed for only part of it)]
(1) CO2 + D-Ribulose 1,5-bisphosphate <=> 3-Phospho-D-glycerate. Reaction R00024. No gene is listed for this step.
(2) 3-Phospho-D-glycerate <=> 3-Phospho-D-glyceroyl phosphate. ATP + 3-Phospho-D-glycerate <=> ADP + 3-Phospho-D-glyceroyl phosphate (R01512, EC 2.7.2.3). Catalysed by phosphoglycerate kinase: C5Q98_07450.
(3) 3-Phospho-D-glyceroyl phosphate <=> D-Glyceraldehyde 3-phosphate. D-Glyceraldehyde 3-phosphate + Orthophosphate + NAD+ <=> 3-Phospho-D-glyceroyl phosphate + NADH + H+ (R01061, EC 1.2.1.12). Catalysed by glyceraldehyde 3-phosphate dehydrogenase (phosphorylating): gap (C5Q98_00850).
(4) D-Glyceraldehyde 3-phosphate <=> Glycerone phosphate. Reaction R01015. No gene is listed for this step.
(5) D-Glyceraldehyde 3-phosphate + Glycerone phosphate <=> D-Fructose 1,6-bisphosphate. D-Fructose 1,6-bisphosphate <=> Glycerone phosphate + D-Glyceraldehyde 3-phosphate (R01068, EC 4.1.2.13). Catalysed by fructose-bisphosphate aldolase, class I: C5Q98_07150.
(6) D-Fructose 1,6-bisphosphate <=> D-Fructose 6-phosphate. Reaction R00762. No gene is listed for this step.
(7) D-Fructose 6-phosphate + D-Glyceraldehyde 3-phosphate <=> D-Erythrose 4-phosphate + D-Xylulose 5-phosphate. Reaction R01067 (tkt), as in step 8 of reaction sequence 2.
(8) D-Erythrose 4-phosphate + Glycerone phosphate <=> Sedoheptulose 1,7-bisphosphate. Sedoheptulose 1,7-bisphosphate <=> Glycerone phosphate + D-Erythrose 4-phosphate (R01829, EC 4.1.2.13). Catalysed by fructose-bisphosphate aldolase, class I: C5Q98_07150.
(9) From the product of step 7: D-Erythrose 4-phosphate + D-Fructose 6-phosphate <=> Sedoheptulose 7-phosphate + D-Glyceraldehyde 3-phosphate. Reaction R08575. No gene is listed for this step.
(10) From the product of step 8: Sedoheptulose 1,7-bisphosphate <=> Sedoheptulose 7-phosphate. Reaction R01845. No gene is listed for this step.
(11) Sedoheptulose 7-phosphate + D-Glyceraldehyde 3-phosphate <=> D-Ribose 5-phosphate + D-Xylulose 5-phosphate. Reaction R01641 (tkt), as in step 6 of reaction sequence 2.
(12) D-Ribose 5-phosphate <=> D-Ribulose 5-phosphate. Reaction R01056 (rpiB), as in step 5 of reaction sequence 2.
(13) From the product of step 11: D-Xylulose 5-phosphate <=> D-Ribulose 5-phosphate. Reaction R01529 (rpe), as in step 4 of reaction sequence 2.
(14) D-Ribulose 5-phosphate <=> D-Ribulose 1,5-bisphosphate. Reaction R01523. No gene is listed for this step.

[Further reactions]
* 2-Phospho-D-glycerate <=> Phosphoenolpyruvate. 2-Phospho-D-glycerate <=> Phosphoenolpyruvate + H2O (R00658, EC 4.2.1.11). Catalysed by enolase 1/2/3: C5Q98_01180.
* Formate + Tetrahydrofolate <=> 10-Formyltetrahydrofolate. Tetrahydrofolate + Formate + ATP <=> ADP + Orthophosphate + 10-Formyltetrahydrofolate (R00943, EC 6.3.4.3). Catalysed by formate--tetrahydrofolate ligase: C5Q98_03590.
* 10-Formyltetrahydrofolate <=> 5,10-Methenyltetrahydrofolate. 5,10-Methenyltetrahydrofolate + H2O <=> 10-Formyltetrahydrofolate + H+ (R01655, EC 3.5.4.9). Catalysed by methylenetetrahydrofolate dehydrogenase (NADP+) / methenyltetrahydrofolate cyclohydrolase: C5Q98_02475.
* 5,10-Methenyltetrahydrofolate <=> 5,10-Methylenetetrahydrofolate. 5,10-Methylenetetrahydrofolate + NADP+ <=> 5,10-Methenyltetrahydrofolate + NADPH (R01220, EC 1.5.1.5). Catalysed by methylenetetrahydrofolate dehydrogenase (NADP+) / methenyltetrahydrofolate cyclohydrolase: C5Q98_02475.
* D-Fructose 6-phosphate <=> D-Fructose 1,6-bisphosphate. ATP + D-Fructose 6-phosphate <=> ADP + D-Fructose 1,6-bisphosphate (R00756, EC 2.7.1.11). Catalysed by 6-phosphofructokinase 1: pfkA (C5Q98_01905); ATP-dependent phosphofructokinase / diphosphate-dependent phosphofructokinase: C5Q98_02245, C5Q98_03640.
* Ethylene glycol <=> Glycolaldehyde. Ethylene glycol + NAD+ <=> Glycolaldehyde + NADH + H+ (R01781, EC 1.1.1.77). Catalysed by lactaldehyde reductase: C5Q98_00095.
* Pyruvate <=> Phosphoenolpyruvate. ATP + Pyruvate <=> ADP + Phosphoenolpyruvate (R00200, EC 2.7.1.40). Catalysed by pyruvate kinase: pyk (C5Q98_03715).
* Oxaloacetate <=> Phosphoenolpyruvate. GTP + Oxaloacetate <=> GDP + Phosphoenolpyruvate + CO2 (R00431, EC 4.1.1.32). Catalysed by phosphoenolpyruvate carboxykinase (GTP): C5Q98_02835.
* Oxaloacetate <=> Phosphoenolpyruvate. ITP + Oxaloacetate <=> IDP + Phosphoenolpyruvate + CO2 (R00726, EC 4.1.1.32). Catalysed by phosphoenolpyruvate carboxykinase (GTP): C5Q98_02835.
* L-Glutamate <=> L-Glutamyl-tRNA(Glu). tRNA(Glu) + L-Glutamate + ATP <=> L-Glutamyl-tRNA(Glu) + Diphosphate + AMP (R05578, EC 6.1.1.17). Catalysed by glutamyl-tRNA synthetase: C5Q98_03685.
* Glycerone phosphate <=> Methylglyoxal. Glycerone phosphate <=> Methylglyoxal + Orthophosphate (R01016, EC 4.2.3.3). Catalysed by methylglyoxal synthase: C5Q98_01890, C5Q98_03105.
* D-Fructose 6-phosphate <=> D-Fructose 1,6-bisphosphate. Diphosphate + D-Fructose 6-phosphate <=> Orthophosphate + D-Fructose 1,6-bisphosphate (R00764, EC 2.7.1.90). Catalysed by ATP-dependent phosphofructokinase / diphosphate-dependent phosphofructokinase: C5Q98_02245, C5Q98_03640.
* D-Ribose 5-phosphate <=> 5-Phospho-alpha-D-ribose 1-diphosphate. ATP + D-Ribose 5-phosphate <=> AMP + 5-Phospho-alpha-D-ribose 1-diphosphate (R01049, EC 2.7.6.1). Catalysed by ribose-phosphate pyrophosphokinase: C5Q98_03140, C5Q98_03145.
* L-Serine <=> O-Acetyl-L-serine. L-Serine + Acetyl-CoA <=> O-Acetyl-L-serine + CoA (R00586, EC 2.3.1.30). Catalysed by serine O-acetyltransferase: C5Q98_00150.
* Hydrogen sulfide + O-Acetyl-L-serine <=> Acetate + L-Cysteine. O-Acetyl-L-serine + Hydrogen sulfide <=> L-Cysteine + Acetate (R00897, EC 2.5.1.47). Catalysed by cysteine synthase: cysK (C5Q98_00145).
* 2-Phospho-D-glycerate <=> 3-Phospho-D-glycerate (R01518, EC 5.4.2.11, 5.4.2.12). Catalysed by 2,3-bisphosphoglycerate-independent phosphoglycerate mutase: C5Q98_01140; 2,3-bisphosphoglycerate-dependent phosphoglycerate mutase: C5Q98_00685.
* alpha-D-Glucose 6-phosphate <=> beta-D-Fructose 6-phosphate (R02740, EC 5.3.1.9). Catalysed by glucose-6-phosphate isomerase: C5Q98_02845.
* 3'-Phosphoadenylyl sulfate <=> Adenylyl sulfate. 3'-Phosphoadenylyl sulfate + H2O <=> Adenylyl sulfate + Orthophosphate (R00508, EC 3.1.3.7). Catalysed by bifunctional oligoribonuclease and PAP phosphatase NrnA: C5Q98_01010.
* UDP-glucose <=> UDP-glucuronate. UDP-glucose + H2O + 2 NAD+ <=> UDP-glucuronate + 2 NADH + 2 H+ (R00286, EC 1.1.1.22). Catalysed by UDPglucose 6-dehydrogenase: C5Q98_00770.
* D-Fructose 1-phosphate <=> Glycerone phosphate. D-Fructose 1-phosphate <=> Glycerone phosphate + D-Glyceraldehyde (R02568, EC 4.1.2.13). Catalysed by fructose-bisphosphate aldolase, class I: C5Q98_07150.
* alpha-D-Glucose <=> beta-D-Glucose (R01602, EC 5.1.3.3). Catalysed by aldose 1-epimerase: C5Q98_05145.
* beta-D-Glucose <=> beta-D-Glucose 6-phosphate. ATP + beta-D-Glucose <=> ADP + beta-D-Glucose 6-phosphate (R01600, EC 2.7.1.1). Catalysed by hexokinase: C5Q98_06700.
* alpha-D-Glucose <=> alpha-D-Glucose 6-phosphate. ATP + alpha-D-Glucose <=> ADP + alpha-D-Glucose 6-phosphate (R01786, EC 2.7.1.1). Catalysed by hexokinase: C5Q98_06700.
* D-Glucose 1-phosphate <=> alpha-D-Glucose 6-phosphate (R00959, EC 5.4.2.2). Catalysed by phosphoglucomutase: C5Q98_06610.
* O-Phospho-L-homoserine <=> L-Threonine. O-Phospho-L-homoserine + H2O <=> L-Threonine + Orthophosphate (R01466, EC 4.2.3.1). Catalysed by threonine synthase: C5Q98_00890.
* L-Threonine <=> Glycine. L-Threonine <=> Glycine + Acetaldehyde (R00751, EC 4.1.2.48). Catalysed by threonine aldolase: C5Q98_00670.
* (S)-Lactate <=> Pyruvate. (S)-Lactate + NAD+ <=> Pyruvate + NADH + H+ (R00703, EC 1.1.1.27). Catalysed by L-lactate dehydrogenase: C5Q98_05635.
* N-Succinyl-LL-2,6-diaminoheptanedioate <=> LL-2,6-Diaminoheptanedioate. N-Succinyl-LL-2,6-diaminoheptanedioate + H2O <=> Succinate + LL-2,6-Diaminoheptanedioate (R02734, EC 3.5.1.18). Catalysed by succinyl-diaminopimelate desuccinylase: C5Q98_02130, C5Q98_05460.
* D-Allose 6-phosphate <=> D-Allulose 6-phosphate (R09030, EC 5.3.1.6). Catalysed by ribose 5-phosphate isomerase B: rpiB.

Name of this pathway: Microbial metabolism in diverse environments - Fastidiosipila sanguinis
KEGG pathway fsa01120
Class: Pathway map

[Modules complete in this genome]
* Phosphate acetyltransferase-acetate kinase pathway, acetyl-CoA => acetate (M00579)
